Lysine degradation - Gluconobacter oxydans 621H
KEGG pathway gox00310
Organism: Gluconobacter oxydans 621H (Prokaryotes > Bacteria > Alphaproteobacteria > Gluconobacter)
Projected from a reference pathway through KEGG orthologs, so not all of it need apply to this organism.
Class: Metabolism > Amino acid metabolism

## Reactions
- 5-Oxopentanoate <=> Glutarate. 5-Oxopentanoate + NAD+ + H2O <=> Glutarate + NADH + H+ (R02401, EC 1.2.1.20). Catalysed by succinate-semialdehyde dehydrogenase / glutarate-semialdehyde dehydrogenase: GOX0499, GOX1122.
- L-2-Aminoadipate 6-semialdehyde <=> L-2-Aminoadipate (R13037). Catalysed by L-aminoadipate-semialdehyde dehydrogenase: GOX2110.
- [Dihydrolipoyllysine-residue succinyltransferase] S-glutaryldihydrolipoyllysine => Glutaryl-CoA. Glutaryl-CoA + Enzyme N6-(dihydrolipoyl)lysine <=> CoA + [Dihydrolipoyllysine-residue succinyltransferase] S-glutaryldihydrolipoyllysine (R02571, EC 2.3.1.61). Catalysed by 2-oxoglutarate dehydrogenase E2 component (dihydrolipoamide succinyltransferase): GOX1073.
- Enzyme N6-(dihydrolipoyl)lysine => Enzyme N6-(lipoyl)lysine. Enzyme N6-(dihydrolipoyl)lysine + NAD+ <=> Enzyme N6-(lipoyl)lysine + NADH + H+ (R07618, EC 1.8.1.4). Catalysed by dihydrolipoyl dehydrogenase: GOX2292.
- L-Lysine <=> (3S)-3,6-Diaminohexanoate (R00461, EC 5.4.3.2). Catalysed by lysine 2,3-aminomutase: GOX0234.
